One subsystem of AGORA2 Staphylococcus epidermidis NIHLM067, a genome-scale metabolic model of Staphylococcus epidermidis NIHLM067, version 2.01: 5 reactions and 5 genes.

reaction | equation | compartment | EC | gene rule | PMID
Dimethylallyltranstransferase | Dimethylallyl diphosphate + Isopentenyl diphosphate -> Geranyl diphosphate + Diphosphate | cytosol | 2.5.1.1 | HMPREF9991_RS07465 and unknown genes | -
Geranyltranstransferase | Geranyl diphosphate + Isopentenyl diphosphate -> Farnesyl diphosphate + Diphosphate | cytosol | 2.5.1.10 | unknown genes and HMPREF9991_RS07465) or HMPREF9991_RS07465 | -
Farnesyltranstransferase | Farnesyl diphosphate + Isopentenyl diphosphate -> 2-trans,6-trans,10-trans-geranylgeranyl diphosphate(3-) + Diphosphate | cytosol | 2.5.1.29 | HMPREF9991_RS07670 or HMPREF9991_RS07660 | -
Farnesyltranstransferase (Trans, Trans, Cis-Geranylgeranyl Diphosphate-Generating) | Farnesyl diphosphate + Isopentenyl diphosphate -> Diphosphate + trans,trans,cis-Geranylgeranyl diphosphate | cytosol | 2.5.1.- | HMPREF9991_RS06625 | -
Squalene epoxidase (nad[c]) | proton + Nicotinamide adenine dinucleotide - reduced + O2 + squalene -> (S)-2,3-epoxysqualene + Water + Nicotinamide adenine dinucleotide | cytosol | - | WP_002495442.1 | -

Genes: HMPREF9991_RS07465, HMPREF9991_RS07670, HMPREF9991_RS07660, HMPREF9991_RS06625, WP_002495442.1

Subsystem: Cholesterol metabolism